bin32.mdl (vicru93/Community-scale-metabolic-modelling-in-AD): Murein Recycling
Organism: an organism or community that the file does not name
7 reactions and 18 genes.
The model file names no subsystems; reactions are grouped by the subsystem or pathway that their identifiers have in BiGG, VMH, KEGG or MetaCyc, so a group may be only a fragment of its pathway.

reaction | equation | compartment | EC | gene rule | PMID
murein D,D-endopeptidase (murein4px4p) (periplasm) | H2O + two disacharide linked murein units, tetrapeptide corsslinked tetrapeptide (A2pm->D-ala) (middle of chain) <-> two linked disacharide tetrapeptide murein units (uncrosslinked, middle of chain) | cytosol | - | bin32.fa_assembly.RAST.CDS.1689_mRNA and bin32.fa_assembly.RAST.CDS.834_mRNA and bin32.fa_assembly.RAST.CDS.283 and bin32.fa_assembly.RAST.CDS.834 and bin32.fa_assembly.RAST.CDS.1556_mRNA and bin32.fa_assembly.RAST.CDS.1835 and bin32.fa_assembly.RAST.CDS.1835_mRNA and bin32.fa_assembly.RAST.CDS.283_mRNA and bin32.fa_assembly.RAST.CDS.1298 and bin32.fa_assembly.RAST.CDS.1689 and bin32.fa_assembly.RAST.CDS.1298_mRNA and bin32.fa_assembly.RAST.CDS.1556 | -
N-Acetyl-D-glucosamine(anhydrous)N-Acetylmuramyl-tetrapeptide beta -1,4-N-acetylglucosaminidase | H2O + N-Acetyl-D-glucosamine(anhydrous)N-Acetylmuramyl-tetrapeptide <-> N-Acetyl-D-glucosamine + 1,6-anhydrous-N-Acetylmuramyl-tetrapeptide | cytosol | - | bin32.fa_assembly.RAST.CDS.1872 and bin32.fa_assembly.RAST.CDS.1872_mRNA | -
anhydrous-N-Acetylmuramyl-tetrapeptide amidase | H2O + 1,6-anhydrous-N-Acetylmuramyl-tetrapeptide <-> L-alanine-D-glutamate-meso-2,6-diaminoheptanedioate-D-alanine + 1,6-anhydrous-N-Acetylmuramate | cytosol | - | bin32.fa_assembly.RAST.CDS.1555_mRNA and bin32.fa_assembly.RAST.CDS.1555 and bin32.fa_assembly.RAST.CDS.2206 and bin32.fa_assembly.RAST.CDS.2206_mRNA | -
N-Acetyl-D-glucosamine(anhydrous)N-Acetylmuramyl-tetrapeptide amidase | H2O + N-Acetyl-D-glucosamine(anhydrous)N-Acetylmuramyl-tetrapeptide <-> L-alanine-D-glutamate-meso-2,6-diaminoheptanedioate-D-alanine + N-Acetyl-D-glucosamine(anhydrous)N-Acetylmuramic acid | cytosol | - | bin32.fa_assembly.RAST.CDS.1555_mRNA and bin32.fa_assembly.RAST.CDS.1555 and bin32.fa_assembly.RAST.CDS.2206 and bin32.fa_assembly.RAST.CDS.2206_mRNA | -
N-Acetyl-D-glucosamine(anhydrous)N-Acetylmuramyl-tripeptide amidase | H2O + N-Acetyl-D-glucosamine(anhydrous)N-Acetylmuramyl-tripeptide <-> L-alanine-D-glutamate-meso-2,6-diaminoheptanedioate + N-Acetyl-D-glucosamine(anhydrous)N-Acetylmuramic acid | cytosol | - | bin32.fa_assembly.RAST.CDS.1555_mRNA and bin32.fa_assembly.RAST.CDS.1555 and bin32.fa_assembly.RAST.CDS.2206 and bin32.fa_assembly.RAST.CDS.2206_mRNA | -
anhydrous-N-Acetylmuramyl-tripeptide amidase | H2O + 1,6-anhydrous-N-Acetylmuramyl-tripeptide <-> L-alanine-D-glutamate-meso-2,6-diaminoheptanedioate + 1,6-anhydrous-N-Acetylmuramate | cytosol | - | bin32.fa_assembly.RAST.CDS.1555_mRNA and bin32.fa_assembly.RAST.CDS.1555 and bin32.fa_assembly.RAST.CDS.2206 and bin32.fa_assembly.RAST.CDS.2206_mRNA | -
murein D,D-endopeptidase (murein4px4px4p) (periplasm) | H2O + three disacharide linked murein units (tetrapeptide crosslinked tetrapeptide (A2pm->D-ala) & tetrapeptide corsslinked tetrapeptide (A2pm->D-ala)) (middle of chain) <-> three disacharide linked murein units (tetrapeptide crosslinked tetrapeptide (A2pm->D-ala), one uncrosslinked tetrapaptide) (middle of chain) | cytosol | - | bin32.fa_assembly.RAST.CDS.1689_mRNA and bin32.fa_assembly.RAST.CDS.834_mRNA and bin32.fa_assembly.RAST.CDS.283 and bin32.fa_assembly.RAST.CDS.834 and bin32.fa_assembly.RAST.CDS.1556_mRNA and bin32.fa_assembly.RAST.CDS.1835 and bin32.fa_assembly.RAST.CDS.1835_mRNA and bin32.fa_assembly.RAST.CDS.283_mRNA and bin32.fa_assembly.RAST.CDS.1298 and bin32.fa_assembly.RAST.CDS.1689 and bin32.fa_assembly.RAST.CDS.1298_mRNA and bin32.fa_assembly.RAST.CDS.1556 | -

Genes: bin32.fa_assembly.RAST.CDS.1689_mRNA, bin32.fa_assembly.RAST.CDS.834_mRNA, bin32.fa_assembly.RAST.CDS.283, bin32.fa_assembly.RAST.CDS.834, bin32.fa_assembly.RAST.CDS.1556_mRNA, bin32.fa_assembly.RAST.CDS.1835, bin32.fa_assembly.RAST.CDS.1835_mRNA, bin32.fa_assembly.RAST.CDS.283_mRNA, bin32.fa_assembly.RAST.CDS.1298, bin32.fa_assembly.RAST.CDS.1689, bin32.fa_assembly.RAST.CDS.1298_mRNA, bin32.fa_assembly.RAST.CDS.1556, bin32.fa_assembly.RAST.CDS.1872, bin32.fa_assembly.RAST.CDS.1872_mRNA, bin32.fa_assembly.RAST.CDS.1555_mRNA, bin32.fa_assembly.RAST.CDS.1555, bin32.fa_assembly.RAST.CDS.2206, bin32.fa_assembly.RAST.CDS.2206_mRNA